Sucrose Metabolism in Staphylococcus aureus subsp. aureus Mu50
Subsystem of Staphylococcus aureus subsp. aureus Mu50 SEED model (ModelSEED/ProjectNotebooks), a genome-scale metabolic model of Staphylococcus aureus subsp. aureus Mu50. It holds 3 reactions and 2 genes.

- ATP + beta-D-Glucose <=> ADP + beta-D-Glucose 6-phosphate in the cytosol. ATP:D-glucose 6-phosphotransferase (EC 2.7.1.1), encoded by peg.1547.
- UTP + Glucose-1-phosphate <=> PPi + UDP-glucose in the cytosol. UTP:alpha-D-glucose-1-phosphate uridylyltransferase (EC 2.7.7.9), encoded by peg.2500.
- ATP + D-Glucose <=> ADP + D-glucose-6-phosphate in the cytosol. ATP:D-glucose 6-phosphotransferase (EC 2.7.1.1), encoded by peg.1547.